One subsystem of AGORA2 Helicobacter pylori Hp H 21, a genome-scale metabolic model of Helicobacter pylori Hp H 21, version 2.01: 11 reactions and 10 genes.
Reactions are grouped by the subsystem they have in other AGORA2 strains.

1. 3,4-Dihydroxy-2-butanone-4-phosphate synthase, EC 4.1.99.12
   D-ribulose 5-phosphate(2-) -> 3,4-dihydroxy-2-butanone 4-phosphate + Formate + proton  (cytoplasm)
   Genes: 992067.3.954_6.peg
   MetaNetX MNXR26412

2. riboflavin synthase, EC 2.5.1.9
   4-(1-D-Ribitylamino)-5-aminouracil + 3,4-dihydroxy-2-butanone 4-phosphate -> 6,7-Dimethyl-8-(1-D-ribityl)lumazine + 2 Water + hydrogenphosphate  (cytoplasm)
   Genes: 992067.3.44_8.peg
   MetaNetX MNXR82301

3. riboflavin synthase, EC 2.5.1.9
   2 6,7-Dimethyl-8-(1-D-ribityl)lumazine -> 4-(1-D-Ribitylamino)-5-aminouracil + Riboflavin  (cytoplasm)
   Genes: 992067.3.24_10.peg
   MetaNetX MNXR84099

4. Riboflavin Kinase, EC 2.7.1.26
   ATP + Riboflavin -> ADP + FMN + proton  (cytoplasm)
   Genes: 992067.3.417_17_19.peg
   KEGG R00549; MetaNetX MNXR103429

5. FMN Adenylyltransferase, EC 2.7.7.2
   ATP + FMN + proton -> Flavin adenine dinucleotide oxidized + Diphosphate  (cytoplasm)
   Genes: 992067.3.417_17_19.peg
   Rhea 17240; KEGG R00161; MetaNetX MNXR95501

6. diaminohydroxyphosphoribosylaminopryrimidine deaminase (25drapp), EC 3.5.4.26
   2,5-Diamino-6-(ribosylamino)-4-(3H)-pyrimidinone 5-phosphate + Water + proton -> 5-Amino-6-(5-phosphoribosylamino)uracil + Ammonium  (cytoplasm)
   Genes: 992067.3.1469_2_5.peg

7. 5-amino-6-(5-phosphoribosylamino)uracil reductase, EC 1.1.1.193
   5-Amino-6-(5-phosphoribosylamino)uracil + proton + Nicotinamide adenine dinucleotide phosphate - reduced -> 5-Amino-6-(5-phosphoribitylamino)uracil + Nicotinamide adenine dinucleotide phosphate  (cytoplasm)
   Genes: 992067.3.1469_2_5.peg
   MetaNetX MNXR745

8. Ferroxidase, EC 1.16.3.1
   4 Fe2+ + 4 proton + O2 -> 4 Fe3+ + 2 Water  (cytoplasm)
   Genes: AYS33_RS01405
   MetaNetX MNXR2250

9. GTP cyclohydrolase II, EC 3.5.4.25
   GTP + 3 Water -> 2,5-Diamino-6-hydroxy-4-(5-phosphoribosylamino)-pyrimidine + Formate + 2 proton + Diphosphate  (cytoplasm)
   Genes: 992067.3."952.peg or 992067.3.954_6".peg
   MetaNetX MNXR2835

10. diaminohydroxyphosphoribosylaminopyrimidine deaminase, EC 3.5.4.26
   2,5-Diamino-6-hydroxy-4-(5-phosphoribosylamino)-pyrimidine + Water + proton -> 5-Amino-6-(5-phosphoribosylamino)uracil + Ammonium  (cytoplasm)
   Genes: AYS33_RS07025 and AYS33_RS07025
   MetaNetX MNXR82287

11. GTP diphosphokinase, EC 2.7.6.5
   ATP + GTP -> AMP + Guanosine 3-diphosphate 5-triphosphate + proton  (cytoplasm)
   Genes: AYS33_RS04420
   MetaNetX MNXR69192

Subsystem: Vitamin B2 metabolism